One subsystem of bin17_IDBA_re-assembly_contigs.fa_assembly.RAST.mdl (vicru93/Community-scale-metabolic-modelling-in-AD), a genome-scale metabolic model of an organism or community that the file does not name: 12 reactions and 15 genes.
The model file names no subsystems; reactions are grouped by the subsystem or pathway that their identifiers have in BiGG, VMH, KEGG or MetaCyc, so a group may be only a fragment of its pathway.

reaction | equation | compartment | EC | gene rule | PMID
CoA:apo-[acyl-carrier-protein] pantetheinephosphotransferase | CoA + apo-ACP ⇌ Adenosine 3-5-bisphosphate + ACP | cytosol | 2.7.8.7, 2.7.8.- | bin17_IDBA_re-assembly_contigs.fa_assembly.RAST.CDS.459_mRNA and bin17_IDBA_re-assembly_contigs.fa_assembly.RAST.CDS.459 | -
ATP:pantothenate 4'-phosphotransferase | ATP + PAN → ADP + H+ + 4-phosphopantothenate | cytosol | 2.7.1.33 | bin17_IDBA_re-assembly_contigs.fa_assembly.RAST.CDS.610 and bin17_IDBA_re-assembly_contigs.fa_assembly.RAST.CDS.610_mRNA | -
(R)-4'-Phosphopantothenate:L-cysteine ligase | CTP + L-Cysteine + 4-phosphopantothenate → PPi + CMP + 2 H+ + (R)-4'-Phosphopantothenoyl-L-cysteine | cytosol | 6.3.2.5 | bin17_IDBA_re-assembly_contigs.fa_assembly.RAST.CDS.611 | -
N-[(R)-4'-Phosphopantothenoyl]-L-cysteine carboxy-lyase | H+ + (R)-4'-Phosphopantothenoyl-L-cysteine → CO2 + Phosphopantetheine | cytosol | 4.1.1.36 | bin17_IDBA_re-assembly_contigs.fa_assembly.RAST.CDS.611 | -
ATP:pantetheine-4'-phosphate adenylyltransferase | ATP + Phosphopantetheine → PPi + Dephospho-CoA | cytosol | 2.7.7.3 | bin17_IDBA_re-assembly_contigs.fa_assembly.RAST.CDS.2676 and bin17_IDBA_re-assembly_contigs.fa_assembly.RAST.CDS.2676_mRNA | -
ATP:dephospho-CoA 3'-phosphotransferase | ATP + Dephospho-CoA → ADP + CoA + H+ | cytosol | 2.7.1.24 | bin17_IDBA_re-assembly_contigs.fa_assembly.RAST.CDS.1800_mRNA and bin17_IDBA_re-assembly_contigs.fa_assembly.RAST.CDS.1800 | -
(R)-4'-Phosphopantothenate:L-cysteine ligase | ATP + L-Cysteine + 4-phosphopantothenate → PPi + AMP + 2 H+ + (R)-4'-Phosphopantothenoyl-L-cysteine | cytosol | 6.3.2.5, 6.3.2.51 | bin17_IDBA_re-assembly_contigs.fa_assembly.RAST.CDS.611 | -
ATP:pantothenate 4'-phosphotransferase | ATP + N-Pantothenoylcysteine → ADP + H+ + (R)-4'-Phosphopantothenoyl-L-cysteine | cytosol | 2.7.1.33 | bin17_IDBA_re-assembly_contigs.fa_assembly.RAST.CDS.610 and bin17_IDBA_re-assembly_contigs.fa_assembly.RAST.CDS.610_mRNA | -
(R)-Pantoate:NADP+ 2-oxidoreductase | NADP + Pantoate ⇌ NADPH + H+ + 2-Dehydropantoate | cytosol | 1.1.1.169 | bin17_IDBA_re-assembly_contigs.fa_assembly.RAST.CDS.2523_mRNA and bin17_IDBA_re-assembly_contigs.fa_assembly.RAST.CDS.767 and bin17_IDBA_re-assembly_contigs.fa_assembly.RAST.CDS.2523 and bin17_IDBA_re-assembly_contigs.fa_assembly.RAST.CDS.767_mRNA | -
ATP:pantothenate 4'-phosphotransferase | ATP + Pantetheine → ADP + H+ + Phosphopantetheine | cytosol | 2.7.1.33, 2.7.1.34 | bin17_IDBA_re-assembly_contigs.fa_assembly.RAST.CDS.610 and bin17_IDBA_re-assembly_contigs.fa_assembly.RAST.CDS.610_mRNA | -
2,3-Dihydroxy-3-methylbutanoate:NADP+ oxidoreductase (isomerizing) | NADPH + H+ + ALCTT → NADP + 2,3-Dihydroxy-isovalerate | cytosol | 1.1.1.86 | - | -
2,3-Dihydroxy-3-methylbutanoate hydro-lyase | 2,3-Dihydroxy-isovalerate → H2O + 3-Methyl-2-oxobutanoate | cytosol | 4.2.1.9 | bin17_IDBA_re-assembly_contigs.fa_assembly.RAST.CDS.751 and bin17_IDBA_re-assembly_contigs.fa_assembly.RAST.CDS.751_mRNA | -

Subsystem: Pantothenate and CoA biosynthesis